pso_input (HerbertYao/algal-pcFBA): Glyoxylate metabolism
Organism: Chlamydomonas reinhardtii
18 reactions and 27 genes.

1. 2-hydroxy-3-oxopropionate reductase (HOXPRm), EC 1.1.1, 1.1.1.60
   (R)-Glycerate [mitochondria] + NAD+ [mitochondria] + 4.2735 enzyme_HOXPRm ⇌ 2-Hydroxy-3-oxopropanoate [mitochondria] + H+ [mitochondria] + NADH [mitochondria] + 4.2735 enzyme_HOXPRm_rev
   Genes: Cre11.g467617.t1.1

2. ATP citrate synthase (ATPCS)
   ATP [cytosol] + Citrate [cytosol] + CoA [cytosol] + 4.2735 enzyme_ATPCS → Acetyl-CoA [cytosol] + ADP [cytosol] + Oxaloacetate [cytosol] + Phosphate [cytosol] + 4.2735 enzyme_ATPCS_rev
   Genes: Cre02.g088600.t1.2 and Cre05.g241850.t1.2

3. Arylformamidase (FKYNH), EC 3.5.1.9
   H2O [cytosol] + L-Formylkynurenine [cytosol] + 4.2735 enzyme_FKYNH → Formate [cytosol] + H+ [cytosol] + L-Kynurenine [cytosol] + 4.2735 enzyme_FKYNH_rev
   Genes: Cre02.g119050.t1.1 or Cre02.g119100.t1.2

4. Formate--tetrahydrofolate ligase (FTHFL)
   ATP [cytosol] + Formate [cytosol] + 5,6,7,8-Tetrahydrofolate [cytosol] + 4.2735 enzyme_FTHFL → 10-Formyltetrahydrofolate [cytosol] + ADP [cytosol] + Phosphate [cytosol] + 4.2735 enzyme_FTHFL_rev
   Genes: Cre13.g566000.t1.2

5. Formyltetrahydrofolate deformylase (FTHDF)
   10-Formyltetrahydrofolate [cytosol] + H2O [cytosol] + 4.2735 enzyme_FTHDF → Formate [cytosol] + H+ [cytosol] + 5,6,7,8-Tetrahydrofolate [cytosol] + 4.2735 enzyme_FTHDF_rev
   Genes: Cre10.g430450.t1.2

6. Formamidase, glyoxysomal (FORAMDx), EC 3.5.1.49
   Formamide [glyoxysome] + H2O [glyoxysome] + 4.2735 enzyme_FORAMDx → Formate [glyoxysome] + Ammonium [glyoxysome] + 4.2735 enzyme_FORAMDx_rev
   Genes: Cre16.g691750.t1.2

7. Glycerate dehydrogenase (GLYCLTD)
   Glyoxylate [cytosol] + H+ [cytosol] + NADH [cytosol] + 4.2735 enzyme_GLYCLTD → Glycolate [cytosol] + NAD+ [cytosol] + 4.2735 enzyme_GLYCLTD_rev
   Genes: Cre06.g295450.t1.2 or Cre01.g019100.t1.2 or Cre06.g278148.t1.1

8. Glycerate dehydrogenase (GLYDH)
   H+ [cytosol] + Hydroxypyruvate [cytosol] + NADH [cytosol] + 4.2735 enzyme_GLYDH → (R)-Glycerate [cytosol] + NAD+ [cytosol] + 4.2735 enzyme_GLYDH_rev
   Genes: Cre06.g295450.t1.2 or Cre01.g019100.t1.2 or Cre06.g278148.t1.1

9. Glycerate kinase (GLYCK), EC 2.7.1.31
   ATP [cytosol] + (R)-Glycerate [cytosol] + 4.2735 enzyme_GLYCK → 3-Phospho-D-glycerate [cytosol] + ADP [cytosol] + H+ [cytosol] + 4.2735 enzyme_GLYCK_rev
   Genes: Cre12.g542300.t1.2

10. Isocitrate lyase (ICL), EC 4.1.3.1
   Isocitrate [mitochondria] + 4.2735 enzyme_ICL → Glyoxylate [mitochondria] + Succinate [mitochondria] + 4.2735 enzyme_ICL_rev
   Genes: Cre03.g200250.t1.2 or Cre06.g282800.t1.2

11. malate synthase, mitochondrial (MALSm), EC 2.3.3.9
   Acetyl-CoA [mitochondria] + Glyoxylate [mitochondria] + H2O [mitochondria] + 4.2735 enzyme_MALSm → CoA [mitochondria] + H+ [mitochondria] + L-Malate [mitochondria] + 4.2735 enzyme_MALSm_rev
   Genes: Cre03.g144807.t1.1

12. Methenyltetrahydrofolate cyclohydrolase (MTHFCx), EC 1.5.1.15, 3.5.4.9
   10-Formyltetrahydrofolate [glyoxysome] + H+ [glyoxysome] + 4.2735 enzyme_MTHFCx → H2O [glyoxysome] + 5,10-Methenyltetrahydrofolate [glyoxysome] + 4.2735 enzyme_MTHFCx_rev
   Genes: Cre03.g162650.t1.2 or Cre03.g182450.t1.2 or Cre17.g698450.t1.2

13. Phosphoglycolate phosphatase, glyoxysomal (PGLYCPx), EC 3.1.3.18
   2-Phosphoglycolate [glyoxysome] + H2O [glyoxysome] + 4.2735 enzyme_PGLYCPx → Glycolate [glyoxysome] + Phosphate [glyoxysome] + 4.2735 enzyme_PGLYCPx_rev
   Genes: Cre03.g168700.t1.2

14. (S)-2-hydroxy-acid oxidase (HDAO10x)
   Glycolate [glyoxysome] + O2 [glyoxysome] + 4.2735 enzyme_HDAO10x → Glyoxylate [glyoxysome] + Hydrogen peroxide [glyoxysome] + 4.2735 enzyme_HDAO10x_rev
   Genes: Cre03.g171300.t1.2

15. malate synthase, glyoxysomal (MALSx)
   Acetyl-CoA [glyoxysome] + Glyoxylate [glyoxysome] + H2O [glyoxysome] + 4.2735 enzyme_MALSx → CoA [glyoxysome] + H+ [glyoxysome] + L-Malate [glyoxysome] + 4.2735 enzyme_MALSx_rev
   Genes: Cre03.g144807.t1.1

16. acetyl-CoA synthetase (ACS), EC 6.2.1.1
   Acetate [cytosol] + ATP [cytosol] + CoA [cytosol] + 4.2735 enzyme_ACS → Acetyl-CoA [cytosol] + AMP [cytosol] + Diphosphate [cytosol] + 4.2735 enzyme_ACS_rev
   Genes: Cre01.g071662.t1.1

17. (FeFe)-hydrogenase, cytoplasm (HYDA), EC 1.12.7.2, 1.12.99.-
   2 Reduced ferredoxin [cytosol] + 4.2735 enzyme_HYDA ⇌ 2 Oxidized ferredoxin [cytosol] + 2 H+ [cytosol] + H2 [cytosol] + 4.2735 enzyme_HYDA_rev
   Genes: (Cre03.g199800.t1.1 or Cre09.g396600.t1.1) and (Cre01.g006100.t1.2 or Cre12.g487900.t1.2 or Cre06.g291650.t1.2)

18. (FeFe)-hydrogenase, mitochondria (HYDAm), EC 1.12.7.2, 1.12.99.-
   2 Reduced ferredoxin [mitochondria] + 4.2735 enzyme_HYDAm ⇌ 2 Oxidized ferredoxin [mitochondria] + 2 H+ [mitochondria] + H2 [mitochondria] + 4.2735 enzyme_HYDAm_rev
   Genes: (Cre03.g199800.t1.1 or Cre09.g396600.t1.1) and Cre12.g559950.t1.2

Genes: Cre11.g467617.t1.1, Cre02.g088600.t1.2, Cre05.g241850.t1.2, Cre02.g119050.t1.1, Cre02.g119100.t1.2, Cre16.g691750.t1.2, Cre10.g430450.t1.2, Cre13.g566000.t1.2, Cre12.g542300.t1.2, Cre06.g295450.t1.2, Cre01.g019100.t1.2, Cre06.g278148.t1.1, Cre03.g171300.t1.2, Cre03.g200250.t1.2, Cre06.g282800.t1.2, Cre03.g162650.t1.2, Cre03.g182450.t1.2, Cre17.g698450.t1.2, Cre03.g168700.t1.2, Cre01.g071662.t1.1, Cre03.g144807.t1.1, Cre03.g199800.t1.1, Cre09.g396600.t1.1, Cre01.g006100.t1.2, Cre12.g487900.t1.2, Cre06.g291650.t1.2, Cre12.g559950.t1.2